397 (emmaatlls/git_repository_emma): Central Metabolism
Organism: an organism or community that the file does not name
3 reactions and 7 genes.
The model file names no subsystems; reactions are grouped by the subsystem or pathway that their identifiers have in BiGG, VMH, KEGG or MetaCyc, so a group may be only a fragment of its pathway.

- 3-Hydroxypropanal + H+ + NADH <-> 1,3-Propanediol + NAD+ in the cytosol. 1,3-propanediol dehydrogenase (EC 1.1.1.202), encoded by NHOLFE_01353.
- Myo-Inositol + NAD+ -> 2-Inosose + H+ + NADH in the cytosol. Inositol 2-dehydrogenase (EC 1.1.1.18), encoded by NHOLFE_01580 or NHOLFE_04525 or NHOLFE_04527.
- Acetoacetate + Succinyl-CoA <-> Acetoacetyl-CoA + Succinate in the cytosol. 3-oxoacid CoA-transferase (Succinyl-CoA: acetoacetate) (EC 2.8.3.5), encoded by NHOLFE_00962 or (NHOLFE_04741 and NHOLFE_04742).